AGORA 1.03 Veillonella parvula Te3, DSM 2008: CoA synthesis
Organism: Veillonella parvula Te3, DSM 2008
10 reactions and 7 genes.

reaction | equation | compartment | EC | gene rule | PMID
ACPS1: acyl-carrier protein synthase | apoprotein + CoA => acyl carrier protein + H+ + adenosine 3,5-bismonophosphate(4-) | cytosol | 2.7.8.7 | 479436.15.peg.1039 | -
MOHMT: 3-methyl-2-oxobutanoate hydroxymethyltransferase | 3-methyl-2-oxobutanoate + H2O + 5,10-Methylenetetrahydrofolate => 2-Dehydropantoate + 5,6,7,8-Tetrahydrofolate | cytosol | 2.1.2.11 | - | -
DPRr: 2 dehydropantoate 2 reductase | 2-Dehydropantoate + H+ + NADPH <=> NADP+ + (R)-Pantoate | cytosol | - | 479436.15.peg.1425 | -
PANTS: pantothenate synthase | beta-alanine + ATP + (R)-Pantoate => AMP + H+ + (R)-Pantothenate + Diphosphate | cytosol | 6.3.2.1 | 479436.15.peg.925 | -
PNTK: Pantothenate Kinase | ATP + (R)-Pantothenate => D-4-Phosphopantothenate + ADP + H+ | cytosol | 2.7.1.33 | 479436.15.peg.504 | -
PPNCL3: Phosphopantothenate-Cysteine Ligase | D-4-Phosphopantothenate + ATP + L-cysteine => N-((R)-4-Phosphopantothenoyl)-L-cysteine + AMP + H+ + Diphosphate | cytosol | 6.3.2, 6.3.2.5 | 479436.15.peg.836 | -
PPCDC: Phosphopantothenoylcysteine Decarboxylase | N-((R)-4-Phosphopantothenoyl)-L-cysteine + H+ => CO2 + Pantetheine 4-phosphate | cytosol | 4.1.1.36 | 479436.15.peg.836 and 479436.15.peg.836 | -
PTPAT: Phosphopantetheine Adenylyltransferase (Ec 2.7.7.3) | ATP + H+ + Pantetheine 4-phosphate => Dephospho-CoA + Diphosphate | cytosol | - | 479436.15.peg.829 | -
DPCOAK: Dephospho Coenzyme A Kinase | ATP + Dephospho-CoA => ADP + CoA + H+ | cytosol | 2.7.1.24 | 479436.15.peg.772 | -
r0671: (R)-4-Phosphopantothenate:L-Cysteine Ligase Ec:6.3.2.5 | D-4-Phosphopantothenate + CTP + L-cysteine => N-((R)-4-Phosphopantothenoyl)-L-cysteine + CMP + H+ + Diphosphate | cytosol | - | 479436.15.peg.836 | -

Genes: 479436.15.peg.1039, 479436.15.peg.772, 479436.15.peg.1425, 479436.15.peg.925, 479436.15.peg.504, 479436.15.peg.836, 479436.15.peg.829